pfal_Schizont (Chenmengpin/computational-biology): genome-scale metabolic model of Plasmodium falciparum 3D7
File pfal_Schizont.xml in the GitHub repository Chenmengpin/computational-biology.

The model has 920 reactions, 804 metabolites and 384 genes. Metabolites by compartment: cytosol 476, extracellular 107, mitochondria 76, apicoplast 65, Golgi 45, endoplasmic reticulum 26, lysosome 9.

Subsystems (reactions, genes):
- Transport: 220, 49
- Exchange: 134, 1
- Phosphatidylethanolamine and phosphatidylserine metabolism: 116, 36
- Utilization of phospholipids: 97, 46
- Phospholipid Biosynthesis: 96, 39
- Purine and Pyrimidine Biosynthesis: 55, 35
- Purine metabolism: 47, 30
- Phosphatidylcholine metabolism: 45, 12
- Sphingomyelin and ceramide metabolism: 41, 24
- Phospholipid Metabolism: 38, 17
- Pyrimidine metabolism: 34, 20
- Glycolysis: 31, 22
- Fatty acid synthesis: 27, 27
- Redox Metabolism: 27, 26
- Sphingolipid Metabolism: 23, 5
- Amino Acid Metabolism: 22, 20
- Inositol Metabolism: 22, 12
- Dolichol metabolism: 22, 6
- Methionine and Polyamine metabolism: 18, 8
- Inositol metabolism: 17, 6
- Pyridoxal phosphate (Vitamin B6) metabolism: 16, 13
- Demand: 16, 0
- Fatty acids elongation: 15, 19
- Glycosylphosphatidylinositol (GPI)-anchor biosynthesis: 14, 9
- Folate Biosynthesis: 14, 7
- Terpenoid backbone biosynthesis: 13, 4
- TCA Cycle: 11, 14
- Porphyrin Metabolism: 11, 25
- Mitochondrial electron flow: 10, 13
- Ubiquinone Biosynthesis: 10, 7
- Miscellaneous: 9, 3
- Fatty acid synthesis in the apicoplast: 9, 1
- Menaquinone Biosynthesis: 9, 0
- Pentose Phosphate Pathway: 9, 7
- Glycerolipid metabolism: 9, 4
- Aminosugar Metabolism: 8, 5
- Glutamate metabolism: 8, 6
- Isoprenoid Biosynthesis: 8, 7
- Chorismate Biosynthesis: 8, 2
- Thiamine metabolism: 8, 7
- Pyruvate metabolism: 7, 5
- Nitrogen metabolism: 7, 7
- Nicotinate and Nicotinamide metabolism: 7, 6
- Oxidative Phosphorylation: 6, 8
- Fructose and Mannose Metabolism: 6, 7
- Fatty Acid Biosynthesis: 5, 6
- Pantothenate and CoA Biosynthesis: 5, 7
- Thiamine Biosynthesis: 5, 6
- Riboflavin Metabolism: 4, 5
- Arginine and proline metabolism: 4, 3
- Triacylglycerol Synthesis: 4, 1
- Biosynthesis of Fe-S proteins: 4, 2
- Mannose and Fructose metabolism: 4, 1
- Catabolism of polyphosphates: 4, 4
- Leucine, Isoleucine and Valine metabolism: 4, 4
- Inorganic Ion Transport and Metabolism: 4, 4
- Polyamine Metabolism: 3, 2
- Asparagine and Aspartate metabolism: 3, 3
- Alternate Carbon: 3, 2
- Aminosugars metabolism: 3, 4
- TCA cycle: 3, 3
- Glyoxalase metabolism: 3, 5
- Terpenoid metabolism: 3, 3
- Selenoamino acid metabolism: 3, 1
- Lysine degradation: 3, 0
- Utilization of Phospholipids: 3, 1
- Shikimate biosynthesis: 2, 1
- Polyphosphate Metabolism: 2, 2
- Lipoprotein: 2, 2
- Lipoic acid metabolism: 2, 2
- Pyridoxine Metabolism: 2, 4
- Carbohydrate Metabolism: 2, 2
- Isoprenoids metabolism: 2, 1
- N-glycan synthesis: 2, 2
- pterin metabolism: 2, 1
- Reactions with no subsystem: 2, 1
- Glycine and Serine metabolism: 1, 1
- Pentose Phosphate Cycle: 1, 1
- Glutathione Metabolism: 1, 1
- Porphyrin metabolism: 1, 2
- Hemoglobin digestion: 1, 1
- Lysine metabolism: 1, 2
- aminosugar metabolism: 1, 1
- Biotin metabolism: 1, 2
- Thiamine Metabolism: 1, 1
- Purine Metabolism: 1, 1
- Propionate metabolism: 1, 1
- Protein synthesis: 1, 0

Biomass reaction biomass: 0.00463 N-(hexadecanoyl)-sphing-4-enine-1-phosphocholine [Golgi] + 1.4e-05 Triacylglycerol(18:0/18:1(9Z)/16:0)or1-palmitoyl-2-stearoyl-3-oleoyl-glycerol [cytosol] + 0.010863 phosphatidylcholine(plasmodium,C16:0,C18:0) [cytosol] + 0.010863 phosphatidylcholine(plasmodium,C16:0,C20:4) [cytosol] + 0.006549 phosphatidylethanolamine(plasmodium,C20:4,C20:4) [cytosol] + 0.0032 N-(octadecanoyl)-sphing-4-enine-1-phosphocholine [Golgi] + 0.003171 N-(tetracosanoyl)-sphing-4-enine-1-phosphocholine [Golgi] + 4e-05 1-hexadecanoyl-2,3-dioctadecanoyl-sn-glycerol [cytosol] + 1.4e-05 1,2-dioctadecanoyl-3-(9Z-octadecenoyl)-sn-glycerol [cytosol] + 3.2e-05 1-(9Z-octadecenoyl)-2,3-di-(9Z,12Z-octadecadienoyl)-sn-glycerol [cytosol] + 0.0001 pentaglutamylfolate(THF) [cytosol] + 0.209 L-Alanine [cytosol] + 0.194 L-Arginine [cytosol] + 0.287 L-Asparagine [cytosol] + 0.217 L-Aspartate [cytosol] + 32.369 ATP [cytosol] + 0.0001 CoenzymeA [cytosol] + 0.071 CTP [cytosol] + 0.073 L-Cysteine [cytosol] + 0.015 dATP [cytosol] + 0.011 dCTP [cytosol] + 0.011 dGTP [cytosol] + 0.015 dTTP [cytosol] + 0.0001 Flavinadeninedinucleotideoxidized [cytosol] + 0.0001 GDP-L-fucose [cytosol] + 0.0001 GDP-D-mannose [cytosol] + 0.13 L-Glutamine [cytosol] + 0.306 L-Glutamate [cytosol] + 0.262 Glycine [cytosol] + 0.0001 Reducedglutathione [cytosol] + 0.085 GTP [cytosol] + 32.369 H2O [cytosol] + 0.108 L-Histidine [cytosol] + 0.222 L-Isoleucine [cytosol] + 0.326 L-Leucine [cytosol] + 0.358 L-Lysine [cytosol] + 0.08 L-Methionine [cytosol] + 0.0001 Nicotinamideadeninedinucleotide [cytosol] + 0.0001 Nicotinamideadeninedinucleotidephosphate [cytosol] + 0.000572 phosphatidylinositol(plasmodium,C16:0,C16:0) [cytosol] + 0.000572 phosphatidylinositol(plasmodium,C16:0,C18:0) [cytosol] + 0.000572 phosphatidylinositol(plasmodium,C16:0,C18:1) [cytosol] + 0.000772 phosphatidylinositol(plasmodium,C18:0,C18:0) [cytosol] + 0.000772 phosphatidylinositol(plasmodium,C18:0,C18:1) [cytosol] + 0.001741 phosphatidylinositol(plasmodium,C18:1,C18:1) [cytosol] + 0.010863 phosphatidylcholine(plasmodium,C16:0,C16:0) [cytosol] + 0.010863 phosphatidylcholine(plasmodium,C16:0,C18:1) [cytosol] + 0.010863 phosphatidylcholine(plasmodium,C16:0,C18:2) [cytosol] + 0.017954 phosphatidylcholine(plasmodium,C18:1,C18:1) [cytosol] + 0.017954 phosphatidylcholine(plasmodium,C18:1,C18:2) [cytosol] + 0.015775 phosphatidylcholine(plasmodium,C18:2,C18:2) [cytosol] + 0.006724 phosphatidylethanolamine(plasmodium,C16:0,C16:0) [cytosol] + 0.006724 phosphatidylethanolamine(plasmodium,C16:0,C18:1) [cytosol] + 0.006724 phosphatidylethanolamine(plasmodium,C16:0,C18:2) [cytosol] + 0.007206 phosphatidylethanolamine(plasmodium,C18:1,C18:1) [cytosol] + 0.007206 phosphatidylethanolamine(plasmodium,C18:1,C18:2) [cytosol] + 0.008869 phosphatidylethanolamine(plasmodium,C18:2,C18:2) [cytosol] + 0.169 L-Phenylalanine [cytosol] + 0.0001 Protoheme [cytosol] + 0.143 L-Proline [cytosol] + 0.001543 phosphatidylserine(plasmodium,C18:0,C18:1) [cytosol] + 0.001543 phosphatidylserine(plasmodium,C18:0,C20:4) [cytosol] + 0.001231 phosphatidylserine(plasmodium,C18:1,C18:1) [cytosol] + 0.001231 phosphatidylserine(plasmodium,C18:1,C20:4) [cytosol] + 0.001451 phosphatidylserine(plasmodium,C20:4,C20:4) [cytosol] + 0.044 Putrescine [cytosol] + 0.0001 Pyridoxal5-phosphate [cytosol] + 0.32 L-Serine [cytosol] + 0.027 Spermidine [cytosol] + 0.0001 Thiaminediphosphate [cytosol] + 0.171 L-Threonine [cytosol] + 0.025 L-Tryptophan [cytosol] + 0.159 L-Tyrosine [cytosol] + 0.072 UTP [cytosol] + 0.208 L-Valine [cytosol] + 0.01 cardiolipin(plasmodium) [mitochondria] + 0.0001 lipoate(proteinbound) [mitochondria] + 0.0001 Ubiquinol-8 [mitochondria] + 0.133 mannosyl,phosphoethanolaminyl,trimannosyl-glucosaminyl-acylphosphatidylinositol(plasmodium,C18:0,C18:1,C16:0) [endoplasmic reticulum] => 32.369 ADP [cytosol] + 32.369 H+ [cytosol] + 32.369 Phosphate [cytosol]